PS_utrecht_gapfilled_RCH2-itaconate (NJPBioInfoProjects/bf768_final_project_psimiae_database): Exchange and demand reactions
Organism: an organism or community that the file does not name
77 reactions.

Boundary reactions, cytosol, enters the system: RNA transcription.
Boundary reactions, extracellular space, both ways: L-Arginine; O2; L-Isoleucine; Putrescine; NH3; Cu2+; Citrate; L-Glutamate; Niacin; L-Tryptophan; Folate; Glycine; Zn2+; L-Histidine; Phosphonate; L-Valine; Heme; D-Methionine; Palmitate; K+; Mg; Ca2+; Phosphate; L-Methionine; ocdca; BIOT; L-Serine; Itaconate; Nitrite; D-Glucose; Co2+; Mn2+; Cytosine; L-Phenylalanine; Fe-enterochlin; Pyridoxol; Myristic acid; Acetate; ABEE; Arsenite; Pyridoxal; PAN; Allantoin; L-Lysine; Nitrate; 2-Oxoglutarate; Sulfate; L-Tyrosine; Cbl; Cl-; L-methionine R-oxide; Arsenate; Methanol; H+; L-Threonine; fe3; L-Alanine; L-Lactate; L-Leucine; L-Methionine S-oxide; L-Asparagine; S-Adenosyl-L-methionine; Thiamin; 4-Hydroxybenzoate; L-Proline; L-Cysteine; CO2; Riboflavin; L-Aspartate; Spermidine; H2O; L-Glutamine; Na+; Enterobactin; Uracil.
Boundary reactions, cytosol, leaves the system: Biomass.